NADH to cytochrome bo oxidase electron transfer I in an organism or community that the file does not name
Subsystem of filtered-Reactions.tbl (DriesClose/Validation-PaRMMoSaHN), a genome-scale metabolic model of an organism or community that the file does not name. It holds 13 reactions and 4 genes.

1. quinone reductase (rxn05747_c0), EC 7.1.1.2, 1.6.5.3
   H+ + NADH + Menaquinone 7 => NAD + mql7  (cytosol)
   Genes: KDHFCO_00385 or KDHFCO_01890

2. NADH:ubiquinone oxidoreductase (rxn06108_c0), EC 7.1.1.2, 1.6.5.3
   H+ + NADH + Q => NAD + QH2  (cytosol)
   Genes: KDHFCO_01890 or KDHFCO_09010 or KDHFCO_09015

3. NADH dehydrogenase (ubiquinone-8 & 3 protons) (periplasm) (rxn08972_c0), EC 7.1.1.2, 1.6.5.3
   5 H+ [cytosol] + NADH [cytosol] + Ubiquinone-8 [cytosol] <=> NAD [cytosol] + 4 H+ [extracellular space] + Ubiquinol-8 [cytosol]
   Genes: KDHFCO_01890

4. dihydronicotinamide adenine dinucleotide-coenzyme Q reductase (rxn08975_c0), EC 7.1.1.2, 1.6.5.3
   H+ + NADH + Ubiquinone-8 => NAD + Ubiquinol-8  (cytosol)
   Genes: KDHFCO_01890

5. Complex I dehydrogenase (rxn09523_c0), EC 7.1.1.2, 1.6.5.3
   H+ + NADH + Ubiquinone-6 => NAD + Ubiquinol-6  (cytosol)
   Genes: KDHFCO_01890

6. NADH dehydrogenase (menaquinone-7 & 4 protons) (rxn13727_c0), EC 7.1.1.2, 1.6.5.3
   5 H+ [cytosol] + NADH [cytosol] + Menaquinone 7 [cytosol] => NAD [cytosol] + 4 H+ [extracellular space] + mql7 [cytosol]
   Genes: KDHFCO_01890

7. NADH dehydrogenase (methylmenaquinone-7 & 4 protons) (rxn13729_c0), EC 7.1.1.2, 1.6.5.3
   5 H+ [cytosol] + NADH [cytosol] + methylmenaquinone 7 [cytosol] <=> NAD [cytosol] + 4 H+ [extracellular space] + methymenaquinol 7 [cytosol]
   Genes: KDHFCO_01890

8. NADH dehydrogenase (menaquinone-8 & 0 protons) (rxn08971_c0), EC 7.1.1.2, 1.6.5.3
   H+ + NADH + Menaquinone 8 => NAD + Menaquinol 8  (cytosol)
   Genes: KDHFCO_01890

9. NADH dehydrogenase (menaquinone-8 & 3 protons) (periplasm) (rxn08973_c0), EC 7.1.1.2, 1.6.5.3
   NAD [cytosol] + 3 H+ [extracellular space] + Menaquinol 8 [cytosol] => 4 H+ [cytosol] + NADH [cytosol] + Menaquinone 8 [cytosol]
   Genes: KDHFCO_01890

10. NADH dehydrogenase (menaquinone-8 & 2 protons) (rxn10123_c0), EC 7.1.1.2, 1.6.5.3
   3 H+ [cytosol] + NADH [cytosol] + Menaquinone 8 [cytosol] => NAD [cytosol] + 2 H+ [extracellular space] + Menaquinol 8 [cytosol]
   Genes: KDHFCO_01890

11. NADH dehydrogenase (demethylmenaquinone-8 & 3 protons) (periplasm) (rxn08974_c0), EC 7.1.1.2, 1.6.5.3
   NAD [cytosol] + 3 H+ [extracellular space] + 2-Demethylmenaquinol 8 [cytosol] => 4 H+ [cytosol] + NADH [cytosol] + 2-Demethylmenaquinone 8 [cytosol]
   Genes: KDHFCO_01890

12. quinone reductase (rxn08976_c0), EC 7.1.1.2, 1.6.5.3
   H+ + NADH + 2-Demethylmenaquinone 8 => NAD + 2-Demethylmenaquinol 8  (cytosol)
   Genes: KDHFCO_00385 or KDHFCO_01890

13. NADH dehydrogenase (demethylmenaquinone-8 & 2.8 protons) (rxn10124_c0), EC 7.1.1.2, 1.6.5.3
   3.8 H+ [cytosol] + NADH [cytosol] + 2-Demethylmenaquinone 8 [cytosol] => NAD [cytosol] + 2.8 H+ [extracellular space] + 2-Demethylmenaquinol 8 [cytosol]
   Genes: KDHFCO_01890